Cell wall biosynthesis in Lysinibacillus sphaericus OT4b 31
Subsystem of AGORA2 Lysinibacillus sphaericus OT4b 31, a genome-scale metabolic model of Lysinibacillus sphaericus OT4b 31, version 2.01. It holds 61 reactions and 48 genes.
Reactions are grouped by the subsystem they have in other AGORA2 strains.

1. R07384 (CDPEAS)
   CMP + 2 H+ + Plasmenylethanolamine <=> 1-Alkenyl-2-acylglycerol + CDP-ethanolamine(1-)  (cytoplasm)
   Genes: H131_RS06695 or WP_010858331.1

2. CDP-glycerol polyglycerophosphate glycerophosphotransferase (CDPGLYCGPT)
   N-Acetyl-beta-D-mannosaminyl-1,4-N-acetyl-D- glucosaminyldiphosphoundecaprenol + 45 CDPglycerol <=> 45 CMP + 45 H+ + Prenol-45n teichoic acid  (cytoplasm)

3. D-alanine-polyphosphoribitol ligase (ALAPGPL)
   45 D-alanine + 45 ATP + Prenol-45n teichoic acid => 45 AMP + 45 H2O + 45 Diphosphate + Prenol-45n teichoic acid-alanine substituted  (cytoplasm)
   Genes: (H131_RS02180 or H131_RS10270) and H131_RS02165 and (H131_RS02170 or WP_010857408.1) and H131_RS02175

4. Teichoic acid D-alanine substituted export (TECAAE)
   Peptidoglycan polymer (n-1 subunits) + Prenol-45n teichoic acid-alanine substituted <=> glycerol teichoic acid (n=45), linked, D-ala substituted + Undecaprenyl phosphate  (cytoplasm)

5. UDP-N-acetylglucosamine:undecaprenylphosphate N-acetylglucosamine -1-phosphate transferase (ACGAMT), EC 2.7.8.33
   UDP-N-acetyl-alpha-D-glucosamine(2-) + Undecaprenyl phosphate => UMP + Undecaprenyl diphospho N-acetyl-glucosamine  (cytoplasm)
   Genes: H131_RS22275 or H131_RS05350

6. Minor teichoic acid synthesis (n=30) (TECA4S)
   H2O + 30 UDP-N-acetyl-D-galactosamine(2-) + 30 UDPglucose <=> minor teichoic acid (acetylgalactosamine glucose phosphate, n=30) + 30 UDP + 30 UMP  (cytoplasm)

7. phospho-N-acetylmuramoyl-pentapeptide-transferase (gamma-glutamate) (PAPPT2), EC 2.7.8.13
   UDP-N-acetylmuramoyl-L-alanyl-gamma-D-glutamyl-L-lysyl-D-alanyl-D-alanine + Undecaprenyl phosphate => Undecaprenyl-diphospho-N-acetylmuramoyl-L-alanyl-gamma-D-glutamyl-L-lysyl-D-alanyl-D-alanine + UMP  (cytoplasm)
   Genes: H131_RS06695 or WP_010858331.1

8. UDP-N-acetylglucosamine-N-acetylmuramyl-(pentapeptide)pyrophosphoryl-undecaprenol N-acetylglucosamine transferase (UAGPT2), EC 2.4.1.227
   Undecaprenyl-diphospho-N-acetylmuramoyl-L-alanyl-gamma-D-glutamyl-L-lysyl-D-alanyl-D-alanine + UDP-N-acetyl-alpha-D-glucosamine(2-) => H+ + Undecaprenyl-diphospho-N-acetylmuramoyl-(N-acetylglucosamine)-L-alanyl-gamma-D-glutamyl-L-lysyl-D-alanyl-D-alanine + UDP  (cytoplasm)
   Genes: H131_RS11170

9. glutamine synthetase (uaaGgla) (GLNSP2), EC 6.3.1.2
   ATP + Ammonium + Undecaprenyl-diphospho-N-acetylmuramoyl-(N-acetylglucosamine)-L-alanyl-gamma-D-glutamyl-L-lysyl-D-alanyl-D-alanine => ADP + H+ + phosphate + Undecaprenyl-diphospho-N-acetylmuramoyl-(N-acetylglucosamine)-L-alanyl-D-isoglutaminyl-L-lysyl-D-alanyl-D-alanine  (cytoplasm)
   Genes: H131_RS08390 or H131_RS07875

10. phospho-N-acetylmuramoyl-pentapeptide-transferase (meso-2,6-diaminopimelate) (PAPPT3), EC 2.7.8.13
   Undecaprenyl phosphate + UDP-N-acetylmuramoyl-L-alanyl-D-glutamyl-meso-2,6-diaminopimeloyl-D-alanyl-D-alanine => Undecaprenyl-diphospho-N-acetylmuramoyl-L-alanyl-D-glutamyl-meso-2,6-diaminopimeloyl-D-alanyl-D-alanine + UMP  (cytoplasm)
   Genes: WP_010858331.1 or H131_RS06695

11. UDP-N-acetylglucosamine-N-acetylmuramyl-(pentapeptide)pyrophosphoryl-undecaprenol N-acetylglucosamine transferase (UAGPT3), EC 2.4.1.227
   UDP-N-acetyl-alpha-D-glucosamine(2-) + Undecaprenyl-diphospho-N-acetylmuramoyl-L-alanyl-D-glutamyl-meso-2,6-diaminopimeloyl-D-alanyl-D-alanine => H+ + Undecaprenyl-diphospho-N-acetylmuramoyl-(N-acetylglucosamine)-L-ala-D-glu-meso-2,6-diaminopimeloyl-D-ala-D-ala + UDP  (cytoplasm)
   Genes: H131_RS11170

12. glutamine synthetase (uaagmda) (GLNSP3), EC 6.3.1.2
   ATP + Ammonium + Undecaprenyl-diphospho-N-acetylmuramoyl-(N-acetylglucosamine)-L-ala-D-glu-meso-2,6-diaminopimeloyl-D-ala-D-ala => ADP + H+ + phosphate + Undecaprenyl-diphospho-N-acetylmuramoyl-(N-acetylglucosamine)-L-alanyl-D-glutaminyl-meso-2,6-diaminopimeloyl-D-alanyl-D-alanine  (cytoplasm)
   Genes: H131_RS07875 or H131_RS08390

13. Peptidoglycan subunit synthesis (PEPGLY)
   Peptidoglycan polymer (n-1 subunits) + H+ + Undecaprenyl-diphospho-N-acetylmuramoyl-(N-acetylglucosamine)-L-ala-D-glu-meso-2,6-diaminopimeloyl-D-ala-D-ala => Peptidoglycan polymer (n subunits) + CO2 + Undecaprenyl diphosphate  (cytoplasm)
   Genes: H131_RS16175 or H131_RS09610 or H131_RS04695 or H131_RS02720

14. undecaprenyl-diphosphatase (UDCPDP), EC 3.6.1.27
   H2O + Undecaprenyl diphosphate => H+ + phosphate + Undecaprenyl phosphate  (cytoplasm)
   Genes: H131_RS13600 or WP_010857776.1 or WP_010858713.1 or H131_RS04005

15. Teichoic acid glucose substituted export (TECAGE)
   Peptidoglycan polymer (n-1 subunits) + Prenol-45n teichoic acid-glucose substituted <=> glycerol teichoic acid (n=45), linked, glucose substituted + Undecaprenyl phosphate  (cytoplasm)

16. Teichoic acid unsubstituted export (TECAUE)
   Peptidoglycan polymer (n-1 subunits) + Prenol-45n teichoic acid <=> glycerol teichoic acid (n=45), linked, unsubstituted + Undecaprenyl phosphate  (cytoplasm)

17. Polyglycerol-phosphate alpha-glucosyltransferase (PGPGT)
   Prenol-45n teichoic acid + 45 UDPglucose <=> 45 H+ + Prenol-45n teichoic acid-glucose substituted + 45 UDP  (cytoplasm)

18. Ethanolamine ammonia-lyase (ETHAAL), EC 4.3.1.7
   Ethanolamine => Acetaldehyde + Ammonium  (cytoplasm)
   Genes: H131_RS09715 or H131_RS08565 or H131_RS09720 or WP_010858944.1 or H131_RS08570 or WP_010858708.1 or H131_RS00805 or WP_010857134.1

19. Ethanolamine phosphorylase (ETHAP), EC 4.99.1.-
   Ethanolamine + phosphate => (2-Aminoethyl)phosphonate + Hydrogen peroxide  (cytoplasm)
   Genes: WP_010857495.1

20. glucosamine-1-phosphate N-acetyltransferase (G1PACT), EC 2.3.1.157
   Acetyl-CoA + D-Glucosamine 1-phosphate => N-Acetyl-D-glucosamine 1-phosphate + CoA + H+  (cytoplasm)
   Genes: 1285586.5.50_5_4.peg

21. glutamine synthetase (uaaAgld) (GLNSP1), EC 6.3.1.2
   ATP + Ammonium + Undecaprenyl-diphospho-N-acetylmuramoyl-(N-acetylglucosamine)-L-alanyl-D-glutamyl-L-lysyl-D-alanyl-D-alanine => ADP + H+ + phosphate + Undecaprenyl-diphospho-N-acetylmuramoyl-(N-acetylglucosamine)-L-alanyl-D-glutaminyl-L-lysyl-D-alanyl-D-alanine  (cytoplasm)
   Genes: H131_RS07875 or H131_RS08390

22. Hexadecanoyl(palmitoyl)-glycerol-3-phosphate O-acyltransferase (HDG3PACT)
   Glycerol 3-phosphate + fa6coa,Iso-C16:0 CoA Isohexadecanoyl-CoA <=> 1-hexadecanoyl-sn-glycerol 3-phosphate + CoA  (cytoplasm)
   Genes: (H131_RS08960 or H131_RS11840 or H131_RS03955) and H131_RS07090

23. isoheptadecanoyl-UDP-glucosyltransferase (monoglucosyl) (IHDUDPMG)
   1,2-Diisoheptadecanoyl-sn-glycerol + UDPglucose <=> H+ + Monoglucosyl-1,2 diisoheptadecanoylglycerol + UDP  (cytoplasm)

24. isoheptadecanoyl-UDP-glucosyltransferase (diglucosyl) (IHDUDPG)
   Monoglucosyl-1,2 diisoheptadecanoylglycerol + UDPglucose <=> Diglucosyl-1,2 diisoheptadecanoylglycerol + H+ + UDP  (cytoplasm)

25. isoheptadecanoyl-lipoteichoic acid synthesis (n=24), linked, unsubstituted (TECA1SI17), EC 2.7.8.12
   24 CDPglycerol + Diglucosyl-1,2 diisoheptadecanoylglycerol <=> 24 CMP + 24 H+ + Isoheptadecanoyllipoteichoic acid (n=24), linked, unsubstituted  (cytoplasm)

26. Isoheptadecanoyl-lipoteichoic acid synthesis n=24 linked glucose substituted (TECA2SI17)
   Isoheptadecanoyllipoteichoic acid (n=24), linked, unsubstituted + 24 UDPglucose <=> 24 H+ + Isoheptadecanoyllipoteichoic acid (n=24), linked, glucose substituted + 24 UDP  (cytoplasm)

27. Isoheptadecanoyl-lipoteichoic acid synthesis n=24 unlinked D-alanine substituted (TECA3SI17)
   24 D-alanine + 24 ATP + Isoheptadecanoyllipoteichoic acid (n=24), linked, unsubstituted => 24 AMP + 24 H2O + Isoheptadecanoyllipoteichoic acid (n=24), linked, D-alanine substituted + 24 Diphosphate  (cytoplasm)
   Genes: H131_RS02165

28. isoheptadecanoyl-lipoteichoic acid synthesis (n=24), linked, N-acetylglucosamine substituted (TECA5SI17), EC 2.7.8.-
   Isoheptadecanoyllipoteichoic acid (n=24), linked, unsubstituted + 24 UDP-N-acetyl-alpha-D-glucosamine(2-) <=> 24 H+ + Isoheptadecanoyllipoteichoic acid (n=24), linked, N-acetyl-D-glucosamine + 24 UDP  (cytoplasm)
   Genes: H131_RS22275 or H131_RS05350

29. phosphoglucosamine mutase (PGAMT), EC 5.4.2.10
   D-Glucosamine 1-phosphate <=> D-Glucosamine 6-phosphate  (cytoplasm)
   Genes: 1285586.5.3811_3.peg

30. Stearoyl-glycerol-3-phosphate O-acyltransferase (SGAT)
   Glycerol 3-phosphate + Stearoyl-CoA (n-C18:0CoA) => 1-octadecanoyl-sn-glycerol 3-phosphate + CoA  (cytoplasm)
   Genes: H131_RS07090 and (H131_RS03955 or H131_RS11840 or H131_RS08960)

31. Stearoyl-UDP-glucosyltransferase monoglucosyl (SUDPMGT)
   1,2-Diacyl-sn-glycerol (dioctadecanoyl, n-C18:0) + UDPglucose => H+ + Monoglucosyl-1,2 distearoylglycerol + UDP  (cytoplasm)

32. Stearoyl-UDP-glucosyltransferase diglucosyl (SUDPDGT)
   Monoglucosyl-1,2 distearoylglycerol + UDPglucose => Diglucosyl-1,2 distearoylglycerol + H+ + UDP  (cytoplasm)

33. stearoyl-lipoteichoic acid synthesis (n=24), linked, unsubstituted (TECA1S180), EC 2.7.8.12
   24 CDPglycerol + Diglucosyl-1,2 distearoylglycerol <=> 24 CMP + 24 H+ + Stearoyllipoteichoic acid (n=24), linked, unsubstituted  (cytoplasm)

34. Stearoyl-lipoteichoic acsd synthesis n=24 linked glucose substituted (TECA2S180)
   Stearoyllipoteichoic acid (n=24), linked, unsubstituted + 24 UDPglucose <=> 24 H+ + Stearoyllipoteichoic acid (n=24), linked, glucose substituted + 24 UDP  (cytoplasm)

35. Stearoyl-lipoteichoic acid synthesis n=24 unlinked D-alanine substituted (TECA3S180)
   24 D-alanine + 24 ATP + Stearoyllipoteichoic acid (n=24), linked, unsubstituted => 24 AMP + 24 H2O + 24 Diphosphate + Stearoyllipoteichoic acid (n=24), linked, D-alanine substituted  (cytoplasm)
   Genes: H131_RS02165

36. stearoyl-lipoteichoic acid synthesis (n=24), linked, N-acetylglucosamine substituted (TECA5S180), EC 2.7.8.-
   Stearoyllipoteichoic acid (n=24), linked, unsubstituted + 24 UDP-N-acetyl-alpha-D-glucosamine(2-) <=> 24 H+ + Stearoyllipoteichoic acid (n=24), linked, N-acetyl-D-glucosamine + 24 UDP  (cytoplasm)
   Genes: H131_RS05350 or H131_RS22275

37. Tetradecanoyl-CoA(myristoyl)-glycerol-3-phosphate O-acyltransferase (TDG3PACT)
   Glycerol 3-phosphate + Tetradecanoyl-CoA (n-C14:0CoA) <=> 1-tetradecanoyl-sn-glycerol 3-phosphate + CoA  (cytoplasm)
   Genes: H131_RS07090 and (H131_RS08960 or H131_RS11840 or H131_RS03955)

38. anteisoheptadecanoyl-lipoteichoic acid synthesis (n=24), linked, unsubstituted (TECA1SAI17), EC 2.7.8.12
   24 CDPglycerol + Diglucosyl-1,2 dianteisoheptadecanoylglycerol <=> Anteisoheptadecanoyllipoteichoic acid (n=24), linked, unsubstituted + 24 CMP + 24 H+  (cytoplasm)

39. Anteisoheptadecanoyl-lipoteichoic acid synthesis n=24 linked glucose substituted (TECA2SAI17)
   Anteisoheptadecanoyllipoteichoic acid (n=24), linked, unsubstituted + 24 UDPglucose <=> Anteisoheptadecanoyllipoteichoic acid (n=24), linked, glucose substituted + 24 H+ + 24 UDP  (cytoplasm)

40. Anteisoheptadecanoyl-lipoteichoic acid synthesis n=24 unlinked D-alanine substituted (TECA3SAI17)
   Anteisoheptadecanoyllipoteichoic acid (n=24), linked, unsubstituted + 24 D-alanine + 24 ATP => Anteisoheptadecanoyllipoteichoic acid (n=24), linked, D-alanine substituted + 24 AMP + 24 H2O + 24 Diphosphate  (cytoplasm)
   Genes: H131_RS02165

41. anteisoheptadecanoyl-lipoteichoic acid synthesis (n=24), linked, N-acetylglucosamine substituted (TECA5SAI17), EC 2.7.8.-
   Anteisoheptadecanoyllipoteichoic acid (n=24), linked, unsubstituted + 24 UDP-N-acetyl-alpha-D-glucosamine(2-) <=> Anteisoheptadecanoyllipoteichoic acid (n=24), linked, N-acetyl-D-glucosamine + 24 H+ + 24 UDP  (cytoplasm)
   Genes: H131_RS05350 or H131_RS22275

42. Myristoyl-lipoteichoic acid synthesis n=24 unlinked D-alanine substituted (TECA3S140)
   24 D-alanine + 24 ATP + Myristoyllipoteichoic acid (n=24), linked, unsubstituted => 24 AMP + 24 H2O + Myristoyllipoteichoic acid (n=24), linked, D-alanine substituted + 24 Diphosphate  (cytoplasm)
   Genes: H131_RS02165

43. Palmitoyl-lipoteichoic acid synthesis n=24 unlinked D-alanine substituted (TECA3S160)
   24 D-alanine + 24 ATP + Palmitoyllipoteichoic acid (n=24), linked, unsubstituted => 24 AMP + 24 H2O + Palmitoyllipoteichoic acid (n=24), linked, D-alanine substituted + 24 Diphosphate  (cytoplasm)
   Genes: H131_RS02165

44. Anteisopentadecanoyl-lipoteichoic acid synthesis n=24 unlinked D-alanine substituted (TECA3SAI15)
   Anteisopentadecanoyllipoteichoic acid (n=24), linked, unsubstituted + 24 D-alanine + 24 ATP => Anteisopentadecanoyllipoteichoic acid (n=24), linked, D-alanine substituted + 24 AMP + 24 H2O + 24 Diphosphate  (cytoplasm)
   Genes: H131_RS02165

45. Isotetradecanoyl-lipoteichoic acid synthesis n=24 unlinked D-alanine substituted (TECA3SI14)
   24 D-alanine + 24 ATP + Isotetradecanoyllipoteichoic acid (n=24), linked, unsubstituted => 24 AMP + 24 H2O + Isotetradecanoyllipoteichoic acid (n=24), linked, D-alanine substituted + 24 Diphosphate  (cytoplasm)
   Genes: H131_RS02165

46. Isopentadecanoyl-lipoteichoic acid synthesis n=24 unlinked D-alanine substituted (TECA3SI15)
   24 D-alanine + 24 ATP + Isopentadecanoyllipoteichoic acid (n=24), linked, unsubstituted => 24 AMP + 24 H2O + Isopentadecanoyllipoteichoic acid (n=24), linked, D-alanine substituted + 24 Diphosphate  (cytoplasm)
   Genes: H131_RS02165

47. Isohexadecanoyl-lipoteichoic acid synthesis n=24 unlinked D-alanine substituted (TECA3SI16)
   24 D-alanine + 24 ATP + Isohexadecanoyllipoteichoic acid (n=24), linked, unsubstituted => 24 AMP + 24 H2O + Isohexadecanoyllipoteichoic acid (n=24), linked, D-alanine substituted + 24 Diphosphate  (cytoplasm)
   Genes: H131_RS02165

48. myristoyl-lipoteichoic acid synthesis (n=24), linked, N-acetylglucosamine substituted (TECA5S140), EC 2.7.8.-
   Myristoyllipoteichoic acid (n=24), linked, unsubstituted + 24 UDP-N-acetyl-alpha-D-glucosamine(2-) <=> 24 H+ + Myristoyllipoteichoic acid (n=24), linked, N-acetyl-D-glucosamine + 24 UDP  (cytoplasm)
   Genes: H131_RS22275 or H131_RS05350

49. palmitoyl-lipoteichoic acid synthesis (n=24), linked, N-acetylglucosamine substituted (TECA5S160), EC 2.7.8.-
   Palmitoyllipoteichoic acid (n=24), linked, unsubstituted + 24 UDP-N-acetyl-alpha-D-glucosamine(2-) <=> 24 H+ + Palmitoyllipoteichoic acid (n=24), linked, N-acetyl-D-glucosamine + 24 UDP  (cytoplasm)
   Genes: H131_RS05350 or H131_RS22275

50. anteisopentadecanoyl-lipoteichoic acid synthesis (n=24), linked, N-acetylglucosamine substituted (TECA5SAI15), EC 2.7.8.-
   Anteisopentadecanoyllipoteichoic acid (n=24), linked, unsubstituted + 24 UDP-N-acetyl-alpha-D-glucosamine(2-) <=> Anteisopentadecanoyllipoteichoic acid (n=24), linked, N-acetyl-D-glucosamine + 24 H+ + 24 UDP  (cytoplasm)
   Genes: H131_RS05350 or H131_RS22275

51. isotetradecanoyl-lipoteichoic acid synthesis (n=24), linked, N-acetylglucosamine substituted (TECA5SI14), EC 2.7.8.-
   Isotetradecanoyllipoteichoic acid (n=24), linked, unsubstituted + 24 UDP-N-acetyl-alpha-D-glucosamine(2-) <=> 24 H+ + Isotetradecanoyllipoteichoic acid (n=24), linked, N-acetyl-D-glucosamine + 24 UDP  (cytoplasm)
   Genes: H131_RS05350 or H131_RS22275

52. isopentadecanoyl-lipoteichoic acid synthesis (n=24), linked, N-acetylglucosamine substituted (TECA5SI15), EC 2.7.8.-
   Isopentadecanoyllipoteichoic acid (n=24), linked, unsubstituted + 24 UDP-N-acetyl-alpha-D-glucosamine(2-) <=> 24 H+ + Isopentadecanoyllipoteichoic acid (n=24), linked, N-acetyl-D-glucosamine + 24 UDP  (cytoplasm)
   Genes: H131_RS05350 or H131_RS22275

53. isohexadecanoyl-lipoteichoic acid synthesis (n=24), linked, N-acetylglucosamine substituted (TECA5SI16), EC 2.7.8.-
   Isohexadecanoyllipoteichoic acid (n=24), linked, unsubstituted + 24 UDP-N-acetyl-alpha-D-glucosamine(2-) <=> 24 H+ + Isohexadecanoyllipoteichoic acid (n=24), linked, N-acetyl-D-glucosamine + 24 UDP  (cytoplasm)
   Genes: H131_RS05350 or H131_RS22275

54. UDP-N-acetylenolpyruvoylglucosamine reductase (UAPGR), EC 1.1.1.158
   H+ + NADPH + UDP-N-acetyl-3-O-(1-carboxyvinyl)-D-glucosamine => NADP+ + UDP-N-acetylmuramate  (cytoplasm)
   Genes: H131_RS16930 or WP_010860348.1

55. UDP-N-acetylmuramoyl-L-alanine synthetase (UAMAS), EC 6.3.2.8
   L-alanine + ATP + UDP-N-acetylmuramate => ADP + H+ + phosphate + UDP-N-acetylmuramoyl-L-alanine  (cytoplasm)
   Genes: H131_RS16250 or WP_010859704.1

56. UDP-N-acetylmuramoyl-L-alanyl-D-glutamate synthetase (UAMAGS), EC 6.3.2.9
   ATP + D-Glutamate + UDP-N-acetylmuramoyl-L-alanine => ADP + H+ + phosphate + UDP-N-acetylmuramoyl-L-alanyl-D-glutamate  (cytoplasm)
   Genes: H131_RS06700

57. UDP-N-acetylmuramoyl-L-alanyl-D-glutamate:L-lysine ligase (AMAGLL)
   ATP + L-lysine + UDP-N-acetylmuramoyl-L-alanyl-D-glutamate <=> ADP + H+ + phosphate + UDP-N-acetylmuramoyl-L-alanyl-alpha-D-glutamyl-L-lysine  (cytoplasm)
   Genes: WP_010859828.1 or H131_RS14005

58. UDP-N-acetylmuramoyl-L-alanyl-D-glutamyl-meso-2,6-diaminopimelate synthetase (UAAGDS), EC 6.3.2.13
   meso-2,6-Diaminoheptanedioate + ATP + UDP-N-acetylmuramoyl-L-alanyl-D-glutamate => ADP + H+ + phosphate + UDP-N-acetylmuramoyl-L-alanyl-D-gamma-glutamyl-meso-2,6-diaminopimelate  (cytoplasm)
   Genes: WP_010858305.1 or H131_RS06565 or WP_010858183.1

59. UDP-N-acetylmuramoyl-L-alanyl-D-glutamyl-meso-2,6-diaminopimeloyl-D-alanyl-D-alanine synthetase (UGMDDS), EC 6.3.2.15
   D-Alanyl-D-alanine + ATP + UDP-N-acetylmuramoyl-L-alanyl-D-gamma-glutamyl-meso-2,6-diaminopimelate => ADP + H+ + phosphate + UDP-N-acetylmuramoyl-L-alanyl-D-glutamyl-meso-2,6-diaminopimeloyl-D-alanyl-D-alanine  (cytoplasm)

60. Undecaprenyl diphosphate synthase (UDCPDPS), EC 2.5.1.31
   Farnesyl diphosphate + 8 Isopentenyl diphosphate => 8 Diphosphate + Undecaprenyl diphosphate  (cytoplasm)
   Genes: H131_RS07425

61. URFGTT, EC 2.1.1.-
   2-Octaprenyl-6-methoxy-1,4-benzoquinone + S-Adenosyl-L-methionine => 2-Octaprenyl-3-methyl-6-methoxy-1,4-benzoquinone + S-Adenosyl-L-homocysteine + H+  (cytoplasm)
   Genes: 1285586.5.1876_13.peg